Cardiolipin Biosynthesis CL(15:0/i-15:0/i-16:0/25:0) (SMP0205136, PW206829)

Organism: Homo sapiens
Category: Metabolic

Description:
Cardiolipin (CL) is an important component of the inner mitochondrial membrane where it constitutes about 20% of the total lipid composition. It is essential for the optimal function of numerous enzymes that are involved in mitochondrial energy metabolism (Wikipedia). Cardiolipin biosynthesis occurs mainly in the mitochondria, but there also exists an alternative synthesis route for CDP-diacylglycerol that takes place in the endoplasmic reticulum. This second route may supplement this pathway. All membrane-localized enzymes are coloured dark green in the image. First, dihydroxyacetone phosphate (or glycerone phosphate) from glycolysis is used by the cytosolic enzyme glycerol-3-phosphate dehydrogenase [NAD(+)] to synthesize sn-glycerol 3-phosphate. Second, the mitochondrial outer membrane enzyme glycerol-3-phosphate acyltransferase esterifies an acyl-group to the sn-1 position of sn-glycerol 3-phosphate to form 1-acyl-sn-glycerol 3-phosphate (lysophosphatidic acid or LPA). Third, the enzyme 1-acyl-sn-glycerol-3-phosphate acyltransferase converts LPA into phosphatidic acid (PA or 1,2-diacyl-sn-glycerol 3-phosphate) by esterifying an acyl-group to the sn-2 position of the glycerol backbone. PA is then transferred to the inner mitochondrial membrane to continue cardiolipin synthesis. Fourth, magnesium-dependent phosphatidate cytidylyltransferase catalyzes the conversion of PA into CDP-diacylglycerol. Fifth, CDP-diacylglycerol--glycerol-3-phosphate 3-phosphatidyltransferase synthesizes phosphatidylglycerophosphate (PGP). Sixth, phosphatidylglycerophosphatase and protein-tyrosine phosphatase dephosphorylates PGP to form phosphatidylglycerol (PG). Last, cardiolipin synthase catalyzes the synthesis of cardiolipin by transferring a phosphatidyl group from a second CDP-diacylglycerol to PG. It requires a divalent metal cation cofactor.

References:
PMID 16678169, PMID 21173190, PMID 22409430, PMID 18238778, PMID 24549054, PMID 7772607, PMID 14702039, PMID 17974005